One subsystem of Brevundimonas-naejangsanensis (paromita98/RECONSTRUCTION-OF-GENOME-SCALE-METABOLIC-MODEL), a genome-scale metabolic model of Brevundimonas naejangsanensis: 8 reactions.

- O2 + 2-Oxoglutarate + Naringenin -> CO2 + Succinate + Aromadendrin in the cytosol. flavanone,2-oxoglutarate:oxygen oxidoreductase (3-hydroxylating) (EC 1.14.11.9), no gene assigned.
- O2 + 2-Oxoglutarate + Eriodictyol -> CO2 + Succinate + Taxifolin in the cytosol. flavanone,2-oxoglutarate:oxygen oxidoreductase (3-hydroxylating) (EC 1.14.11.9), no gene assigned.
- O2 + 2-Oxoglutarate + Dihydrotricetin -> CO2 + Succinate + Ampelopsin in the cytosol. flavanone,2-oxoglutarate:oxygen oxidoreductase (3-hydroxylating) (EC 1.14.11.9), no gene assigned.
- O2 + 2-Oxoglutarate + Flavanone -> CO2 + Succinate + Dihydroflavonol in the cytosol. flavanone,2-oxoglutarate:oxygen oxidoreductase (3-hydroxylating) (EC 1.14.11.9), no gene assigned.
- O2 + 2-Oxoglutarate + Pinocembrin -> CO2 + Succinate + Pinobanksin in the cytosol. flavanone,2-oxoglutarate:oxygen oxidoreductase (3-hydroxylating) (EC 1.14.11.9), no gene assigned.
- O2 + 2-Oxoglutarate + Liquiritigenin -> CO2 + Succinate + Garbanzol in the cytosol. flavanone,2-oxoglutarate:oxygen oxidoreductase (3-hydroxylating) (EC 1.14.11.9), no gene assigned.
- O2 + 2-Oxoglutarate + Butin -> CO2 + Succinate + Fustin in the cytosol. flavanone,2-oxoglutarate:oxygen oxidoreductase (3-hydroxylating) (EC 1.14.11.9), no gene assigned.
- O2 + 2-Oxoglutarate + (2S)-Flavanone -> CO2 + Succinate + Dihydroflavonol in the cytosol. flavanone,2-oxoglutarate:oxygen oxidoreductase (3-hydroxylating) (EC 1.14.11.9), no gene assigned.

Subsystem: leucodelphinidin biosynthesis